Transport, periplasmatic in Salmonella enterica subsp enterica serovar Enteritidis str 648899 3 17 (part 2 of 2)
Subsystem of AGORA2 Salmonella enterica subsp enterica serovar Enteritidis str 648899 3 17, a genome-scale metabolic model of Salmonella enterica subsp enterica serovar Enteritidis str 648899 3 17, version 2.01. It holds 419 reactions.

208. sn-Glycerol 3-phosphate transport via ABC system, periplasmatic, EC 3.6.3.20
   ATP [cytosol] + Glycerol 3-phosphate [periplasm] + H2O [cytosol] => ADP [cytosol] + Glycerol 3-phosphate [cytosol] + H+ [cytosol] + phosphate [cytosol]

209. glycerol-3-phosphate transport in via proton symport irreversible, periplasmatic
   Glycerol 3-phosphate [periplasm] + H+ [periplasm] => Glycerol 3-phosphate [cytosol] + H+ [cytosol]

210. Gly-Cys diffusion extracellular to periplasm
   Gly-Cys [extracellular space] <=> Gly-Cys [periplasm]

211. Gly-Cys ABC transporter, periplasmatic
   ATP [cytosol] + Gly-Cys [periplasm] + H2O [cytosol] => ADP [cytosol] + Gly-Cys [cytosol] + H+ [cytosol] + phosphate [cytosol]

212. Glycerol diffusion extracellular to periplasm
   Glycerol [extracellular space] <=> Glycerol [periplasm]

213. Glycerol Transport via Channel, periplasmatic
   Glycerol [cytosol] <=> Glycerol [periplasm]

214. Glycyl-L-glutamine diffusion extracellular to periplasm
   Glycyl-L-glutamine [extracellular space] <=> Glycyl-L-glutamine [periplasm]

215. Glycyl-L-glutamine transport via ABC system, periplasmatic
   ATP [cytosol] + Glycyl-L-glutamine [periplasm] + H2O [cytosol] => ADP [cytosol] + Glycyl-L-glutamine [cytosol] + H+ [cytosol] + phosphate [cytosol]

216. Glycyl-L-glutamate diffusion extracellular to periplasm
   Glycyl-L-glutamate [extracellular space] <=> Glycyl-L-glutamate [periplasm]

217. Glycyl-L-glutamate transport via ABC system, periplasmatic
   ATP [cytosol] + Glycyl-L-glutamate [periplasm] + H2O [cytosol] => ADP [cytosol] + Glycyl-L-glutamate [cytosol] + H+ [cytosol] + phosphate [cytosol]

218. Glycylleucine diffusion extracellular to periplasm
   Glycylleucine [extracellular space] <=> Glycylleucine [periplasm]

219. Transport of Glycylleucine by the Apical Pept1 Amino Acid Transporters, periplasmatic
   Glycylleucine [periplasm] + H+ [periplasm] => Glycylleucine [cytosol] + H+ [cytosol]

220. Glycyl-L-methionine diffusion extracellular to periplasm
   Glycyl-L-methionine [extracellular space] <=> Glycyl-L-methionine [periplasm]

221. Glycyl-L-methionine transport via ABC system, periplasmatic
   ATP [cytosol] + Glycyl-L-methionine [periplasm] + H2O [cytosol] => ADP [cytosol] + Glycyl-L-methionine [cytosol] + H+ [cytosol] + phosphate [cytosol]

222. Glycylphenylalanine diffusion extracellular to periplasm
   Glycylphenylalanine [extracellular space] <=> Glycylphenylalanine [periplasm]

223. Glycyl-L-phenylalanine transport via ABC system, periplasmatic
   ATP [cytosol] + Glycylphenylalanine [periplasm] + H2O [cytosol] => ADP [cytosol] + Glycylphenylalanine [cytosol] + H+ [cytosol] + phosphate [cytosol]

224. Glycylproline diffusion extracellular to periplasm
   Glycylproline [extracellular space] <=> Glycylproline [periplasm]

225. Glycyl-L-proline transport via ABC system, periplasmatic
   ATP [cytosol] + Glycylproline [periplasm] + H2O [cytosol] => ADP [cytosol] + Glycylproline [cytosol] + H+ [cytosol] + phosphate [cytosol]

226. Glycyl-L-tyrosine diffusion extracellular to periplasm
   Glycyl-L-tyrosine [extracellular space] <=> Glycyl-L-tyrosine [periplasm]

227. Glycyl-L-tyrosine transport via ABC system, periplasmatic
   ATP [cytosol] + Glycyl-L-tyrosine [periplasm] + H2O [cytosol] => ADP [cytosol] + Glycyl-L-tyrosine [cytosol] + H+ [cytosol] + phosphate [cytosol]

228. Glycine diffusion extracellular to periplasm
   Glycine [extracellular space] <=> Glycine [periplasm]

229. Glycine Reversible Transport via Proton Symport, periplasmatic
   Glycine [periplasm] + H+ [periplasm] <=> Glycine [cytosol] + H+ [cytosol]

230. Water diffusion extracellular to periplasm
   H2O [extracellular space] <=> H2O [periplasm]

231. H2O Transport via Diffusion, periplasmatic
   H2O [periplasm] <=> H2O [cytosol]

232. Hydrogen sulfide diffusion extracellular to periplasm
   Hydrogen sulfide [extracellular space] <=> Hydrogen sulfide [periplasm]

233. h2s transport (diffusion), periplasmatic
   Hydrogen sulfide [periplasm] <=> Hydrogen sulfide [cytosol]

234. Hexadecanoate (n-C16:0) diffusion extracellular to periplasm
   Hexadecanoate (n-C16:0) [extracellular space] <=> Hexadecanoate (n-C16:0) [periplasm]

235. Hexadecanoate transport via proton symport, periplasmatic
   H+ [periplasm] + Hexadecanoate (n-C16:0) [periplasm] => H+ [cytosol] + Hexadecanoate (n-C16:0) [cytosol]

236. Mercury (Hg+2) ABC transporter, periplasmatic
   ATP [cytosol] + H2O [cytosol] + Hg2+ [cytosol] => ADP [cytosol] + H+ [cytosol] + Hg2+ [periplasm] + phosphate [cytosol]

237. Hg2+ diffusion extracellular to periplasm
   Hg2+ [extracellular space] <=> Hg2+ [periplasm]

238. L-histidine diffusion extracellular to periplasm
   L-histidine [extracellular space] <=> L-histidine [periplasm]

239. Transport of L-Histidine by Y+ Transporter, periplasmatic
   L-histidine [cytosol] <=> L-histidine [periplasm]

240. L-histidine transport via ABC system, periplasmatic, EC 3.6.3.21
   ATP [cytosol] + H2O [cytosol] + L-histidine [periplasm] => ADP [cytosol] + H+ [cytosol] + L-histidine [cytosol] + phosphate [cytosol]

241. L histidine transport in via proton symport, periplasmatic
   H+ [periplasm] + L-histidine [periplasm] => H+ [cytosol] + L-histidine [cytosol]

242. Hypoxanthine diffusion extracellular to periplasm
   Hypoxanthine [extracellular space] <=> Hypoxanthine [periplasm]

243. Hypoxanthine Transport, periplasmatic
   Hypoxanthine [periplasm] <=> Hypoxanthine [cytosol]

244. proton diffusion extracellular to periplasm
   H+ [extracellular space] <=> H+ [periplasm]

245. L-Idonate diffusion extracellular to periplasm
   L-Idonate [extracellular space] <=> L-Idonate [periplasm]

246. L-idonate transport via proton symport, reversible, periplasmatic, EC 3.6.3
   H+ [periplasm] + L-Idonate [periplasm] <=> H+ [cytosol] + L-Idonate [cytosol]

247. L-isoleucine diffusion extracellular to periplasm
   L-isoleucine [extracellular space] <=> L-isoleucine [periplasm]

248. L-isoleucine transport via ABC system, periplasmatic
   ATP [cytosol] + H2O [cytosol] + L-isoleucine [periplasm] => ADP [cytosol] + H+ [cytosol] + L-isoleucine [cytosol] + phosphate [cytosol]

249. L-isoleucine reversible transport via proton symport, periplasmatic
   H+ [periplasm] + L-isoleucine [periplasm] <=> H+ [cytosol] + L-isoleucine [cytosol]

250. Isoniazid diffusion extracellular to periplasm
   Isoniazid [extracellular space] <=> Isoniazid [periplasm]

251. Isoniazid permease, periplasmatic
   Isoniazid [periplasm] <=> Isoniazid [cytosol]

252. potassium diffusion extracellular to periplasm
   potassium [extracellular space] <=> potassium [periplasm]

253. potassium transport via uniport reversible (facilitated diffusion), periplasmatic
   potassium [periplasm] <=> potassium [cytosol]

254. potassium proton antiporter irreversible, periplasmatic
   H+ [periplasm] + potassium [cytosol] => H+ [cytosol] + potassium [periplasm]

255. D-lactate diffusion extracellular to periplasm
   D-lactate [extracellular space] <=> D-lactate [periplasm]

256. D-Lactate Transport via Proton Symport, periplasmatic
   H+ [periplasm] + D-lactate [periplasm] <=> H+ [cytosol] + D-lactate [cytosol]

257. L-lactate diffusion extracellular to periplasm
   L-lactate [extracellular space] <=> L-lactate [periplasm]

258. L-Lactate Reversible Transport via Proton Symport, periplasmatic
   H+ [periplasm] + L-lactate [periplasm] <=> H+ [cytosol] + L-lactate [cytosol]

259. L-leucine diffusion extracellular to periplasm
   L-leucine [extracellular space] <=> L-leucine [periplasm]

260. L-leucine transport via ABC system, periplasmatic
   ATP [cytosol] + H2O [cytosol] + L-leucine [periplasm] => ADP [cytosol] + H+ [cytosol] + L-leucine [cytosol] + phosphate [cytosol]

261. L-leucine reversible transport via proton symport, periplasmatic
   H+ [periplasm] + L-leucine [periplasm] <=> H+ [cytosol] + L-leucine [cytosol]

262. Glycodeoxycholic Acid diffusion extracellular to periplasm
   Glycodeoxycholic Acid [extracellular space] <=> Glycodeoxycholic Acid [periplasm]

263. Maltohexaose diffusion extracellular to periplasm
   Maltohexaose [extracellular space] <=> Maltohexaose [periplasm]

264. maltohexaose transport via ABC system, periplasmatic
   ATP [cytosol] + H2O [cytosol] + Maltohexaose [periplasm] => ADP [cytosol] + H+ [cytosol] + Maltohexaose [cytosol] + phosphate [cytosol]

265. maltotriose diffusion extracellular to periplasm
   maltotriose [extracellular space] <=> maltotriose [periplasm]

266. Maltotriose transport via ABC system, periplasmatic, EC 3.6.3
   ATP [cytosol] + H2O [cytosol] + maltotriose [periplasm] => ADP [cytosol] + H+ [cytosol] + maltotriose [cytosol] + phosphate [cytosol]

267. Maltose diffusion extracellular to periplasm
   Maltose [extracellular space] <=> Maltose [periplasm]

268. maltose transport via ABC system, periplasmatic, EC 3.6.3.19
   ATP [cytosol] + H2O [cytosol] + Maltose [periplasm] => ADP [cytosol] + H+ [cytosol] + Maltose [cytosol] + phosphate [cytosol]

269. maltose transport via PEP:Pyr PTS, periplasmatic
   Maltose [periplasm] + Phosphoenolpyruvate [cytosol] => Maltose 6-phosphate [cytosol] + Pyruvate [cytosol]

270. (S)-malate(2-) diffusion extracellular to periplasm
   L-malate [extracellular space] <=> L-malate [periplasm]

271. na1[c]/malate symporter, periplasmatic
   L-malate [periplasm] + Sodium [periplasm] <=> L-malate [cytosol] + Sodium [cytosol]

272. L-malate reversible transport via proton symport, periplasmatic
   H+ [periplasm] + L-malate [periplasm] <=> H+ [cytosol] + L-malate [cytosol]

273. Malate transport via proton symport (2 H), periplasmatic
   2 H+ [periplasm] + L-malate [periplasm] => 2 H+ [cytosol] + L-malate [cytosol]

274. D-Mannose 6-phosphate diffusion extracellular to periplasm
   D-Mannose 6-phosphate [extracellular space] <=> D-Mannose 6-phosphate [periplasm]

275. Mannose-6-phosphate transport via phosphate antiport, periplasmatic
   D-Mannose 6-phosphate [periplasm] + 2 phosphate [cytosol] => D-Mannose 6-phosphate [cytosol] + 2 phosphate [periplasm]

276. mannotriose (beta-1,4) diffusion extracellular to periplasm
   mannotriose (beta-1,4) [extracellular space] <=> mannotriose (beta-1,4) [periplasm]

277. mannotriose transport via ABC transporter, periplasmatic
   ATP [cytosol] + H2O [cytosol] + mannotriose (beta-1,4) [periplasm] => ADP [cytosol] + H+ [cytosol] + mannotriose (beta-1,4) [cytosol] + phosphate [cytosol]

278. D-Mannose diffusion extracellular to periplasm
   D-Mannose [extracellular space] <=> D-Mannose [periplasm]

279. mannose transport via ABC transporter, periplasmatic
   ATP [cytosol] + H2O [cytosol] + D-Mannose [periplasm] => ADP [cytosol] + H+ [cytosol] + D-Mannose [cytosol] + phosphate [cytosol]

280. D-mannose transport via PEP:Pyr PTS, periplasmatic
   D-Mannose [periplasm] + Phosphoenolpyruvate [cytosol] => D-Mannose 6-phosphate [cytosol] + Pyruvate [cytosol]

281. Melibiose diffusion extracellular to periplasm
   Melibiose [extracellular space] <=> Melibiose [periplasm]

282. melibiose transport via ABC system (import), periplasmatic
   ATP [cytosol] + H2O [cytosol] + Melibiose [periplasm] => ADP [cytosol] + H+ [cytosol] + Melibiose [cytosol] + phosphate [cytosol]

283. Melibiose transport in via symport, reversible, periplasmatic
   H+ [periplasm] + Melibiose [periplasm] <=> H+ [cytosol] + Melibiose [cytosol]

284. methanol diffusion extracellular to periplasm
   methanol [extracellular space] <=> methanol [periplasm]

285. Methanol Diffusion, periplasmatic
   methanol [periplasm] <=> methanol [cytosol]

286. L-methionyl-L-alanine diffusion extracellular to periplasm
   L-methionyl-L-alanine [extracellular space] <=> L-methionyl-L-alanine [periplasm]

287. L-methionyl-L-alanine transport via ABC system, periplasmatic
   ATP [cytosol] + H2O [cytosol] + L-methionyl-L-alanine [periplasm] => ADP [cytosol] + H+ [cytosol] + L-methionyl-L-alanine [cytosol] + phosphate [cytosol]

288. L-methionine-R-sulfoxide diffusion extracellular to periplasm
   L-methionine-R-sulfoxide [extracellular space] <=> L-methionine-R-sulfoxide [periplasm]

289. L-methionine R-oxide transport via ABC system, periplasmatic
   ATP [cytosol] + H2O [cytosol] + L-methionine-R-sulfoxide [periplasm] => ADP [cytosol] + H+ [cytosol] + L-methionine-R-sulfoxide [cytosol] + phosphate [cytosol]

290. L-Methionine Sulfoxide diffusion extracellular to periplasm
   L-Methionine Sulfoxide [extracellular space] <=> L-Methionine Sulfoxide [periplasm]

291. L-methionine S-oxide transport via ABC system, periplasmatic
   ATP [cytosol] + H2O [cytosol] + L-Methionine Sulfoxide [periplasm] => ADP [cytosol] + H+ [cytosol] + L-Methionine Sulfoxide [cytosol] + phosphate [cytosol]

292. D-Methionine diffusion extracellular to periplasm
   D-Methionine [extracellular space] <=> D-Methionine [periplasm]

293. D-methionine transport via ABC system, periplasmatic
   ATP [cytosol] + H2O [cytosol] + D-Methionine [periplasm] => ADP [cytosol] + H+ [cytosol] + D-Methionine [cytosol] + phosphate [cytosol]

294. L-methionine diffusion extracellular to periplasm
   L-methionine [extracellular space] <=> L-methionine [periplasm]

295. L-methionine transport via ABC system, periplasmatic
   ATP [cytosol] + H2O [cytosol] + L-methionine [periplasm] => ADP [cytosol] + H+ [cytosol] + L-methionine [cytosol] + phosphate [cytosol]

296. magnesium diffusion extracellular to periplasm
   magnesium [extracellular space] <=> magnesium [periplasm]

297. magnesium transport via ABC system, periplasmatic
   ATP [cytosol] + H2O [cytosol] + magnesium [periplasm] => ADP [cytosol] + H+ [cytosol] + magnesium [cytosol] + phosphate [cytosol]

298. magnesium transport in/out via permease (no H+), periplasmatic
   magnesium [cytosol] <=> magnesium [periplasm]

299. Menaquinone Secretion/ Uptake (Menaquinone 8), periplasmatic
   Menaquinone 8 [cytosol] <=> Menaquinone 8 [periplasm]

300. Menaquinone 8 diffusion extracellular to periplasm
   Menaquinone 8 [extracellular space] <=> Menaquinone 8 [periplasm]

301. Mn2+ diffusion extracellular to periplasm
   Mn2+ [extracellular space] <=> Mn2+ [periplasm]

302. manganese transport via ABC system, periplasmatic
   ATP [cytosol] + H2O [cytosol] + Mn2+ [periplasm] => ADP [cytosol] + H+ [cytosol] + Mn2+ [cytosol] + phosphate [cytosol]

303. manganese transport in via proton symport, periplasmatic
   H+ [periplasm] + Mn2+ [periplasm] => H+ [cytosol] + Mn2+ [cytosol]

304. D-Mannitol diffusion extracellular to periplasm
   D-Mannitol [extracellular space] <=> D-Mannitol [periplasm]

305. mannitol transport via PEP:Pyr PTS, periplasmatic
   D-Mannitol [periplasm] + Phosphoenolpyruvate [cytosol] => D-Mannitol 1-phosphate [cytosol] + Pyruvate [cytosol]

306. Sodium diffusion extracellular to periplasm
   Sodium [extracellular space] <=> Sodium [periplasm]

307. sodium transport out via proton antiport, periplasmatic
   H+ [periplasm] + Sodium [cytosol] => H+ [cytosol] + Sodium [periplasm]

308. Nitrosochloramphenicol diffusion extracellular to periplasm
   Nitrosochloramphenicol [extracellular space] <=> Nitrosochloramphenicol [periplasm]

309. Transport of Ammonium ion, periplasmatic
   Ammonium [periplasm] <=> Ammonium [cytosol]

310. Ammonium diffusion extracellular to periplasm
   Ammonium [extracellular space] <=> Ammonium [periplasm]

311. nickel diffusion extracellular to periplasm
   nickel [extracellular space] <=> nickel [periplasm]

312. nickel transport via ABC system, periplasmatic
   ATP [cytosol] + H2O [cytosol] + nickel [periplasm] => ADP [cytosol] + H+ [cytosol] + nickel [cytosol] + phosphate [cytosol]

313. NMN diffusion extracellular to periplasm
   NMN [extracellular space] <=> NMN [periplasm]

314. NMN permease, periplasmatic
   NMN [periplasm] => NMN [cytosol]

315. Nitrite diffusion extracellular to periplasm
   Nitrite [extracellular space] <=> Nitrite [periplasm]

316. nitrite transport in via proton symport, irreversible, periplasmatic
   H+ [periplasm] + Nitrite [periplasm] => H+ [cytosol] + Nitrite [cytosol]

317. nitrate transport in via nitrite antiport, periplasmatic
   Nitrite [cytosol] + Nitrate [periplasm] => Nitrite [periplasm] + Nitrate [cytosol]

318. Nitrate diffusion extracellular to periplasm
   Nitrate [extracellular space] <=> Nitrate [periplasm]

319. nitrate transport in via proton symport, periplasmatic
   H+ [periplasm] + Nitrate [periplasm] => H+ [cytosol] + Nitrate [cytosol]

320. Nitrazepam, Benzalin, Neozepam diffusion extracellular to periplasm
   Nitrazepam, Benzalin, Neozepam [extracellular space] <=> Nitrazepam, Benzalin, Neozepam [periplasm]

321. O2 transport in via diffusion, periplasmatic
   O2 [periplasm] => O2 [cytosol]

322. O2 diffusion extracellular to periplasm
   O2 [extracellular space] <=> O2 [periplasm]

323. Oxaloacetate diffusion extracellular to periplasm, EC 5.3.2.2
   Oxaloacetate [extracellular space] <=> Oxaloacetate [periplasm]

324. Oxaloacetate transport in via proton symport reversible, periplasmatic
   H+ [periplasm] + Oxaloacetate [periplasm] <=> H+ [cytosol] + Oxaloacetate [cytosol]

325. octadecanoate (n-C18:0) diffusion extracellular to periplasm
   octadecanoate (n-C18:0) [extracellular space] <=> octadecanoate (n-C18:0) [periplasm]

326. Octadecanoate transport via proton symport, periplasmatic
   H+ [periplasm] + octadecanoate (n-C18:0) [periplasm] => H+ [cytosol] + octadecanoate (n-C18:0) [cytosol]

327. Oxalate secretion by diffusion, periplasmatic
   oxalate(2-) [cytosol] => oxalate(2-) [periplasm]

328. oxalate(2-) diffusion extracellular to periplasm
   oxalate(2-) [extracellular space] <=> oxalate(2-) [periplasm]

329. Lead diffusion extracellular to periplasm
   Lead [extracellular space] <=> Lead [periplasm]

330. Lead (Pb+2) ABC transporter, periplasmatic
   ATP [cytosol] + H2O [cytosol] + Lead [cytosol] => ADP [cytosol] + H+ [cytosol] + Lead [periplasm] + phosphate [cytosol]

331. p-Cresol diffusion extracellular to periplasm
   p-Cresol [extracellular space] <=> p-Cresol [periplasm]

332. p-cresol transport via proton symport, periplasmatic
   H+ [periplasm] + p-Cresol [periplasm] <=> H+ [cytosol] + p-Cresol [cytosol]

333. Protoheme diffusion extracellular to periplasm
   Protoheme [extracellular space] <=> Protoheme [periplasm]

334. Heme transport via ABC system, periplasmatic
   ATP [cytosol] + H2O [cytosol] + Protoheme [periplasm] => ADP [cytosol] + H+ [cytosol] + Protoheme [cytosol] + phosphate [cytosol]

335. L-phenylalanine diffusion extracellular to periplasm
   L-phenylalanine [extracellular space] <=> L-phenylalanine [periplasm]

336. L-phenylalanine transport via proton symport, periplasmatic
   H+ [periplasm] + L-phenylalanine [periplasm] => H+ [cytosol] + L-phenylalanine [cytosol]

337. Transport of L-Phenylalanine  via Diffusion, periplasmatic
   L-phenylalanine [periplasm] <=> L-phenylalanine [cytosol]

338. Pimelate diffusion extracellular to periplasm
   Pimelate [extracellular space] <=> Pimelate [periplasm]

339. pimelate transport via diffusion, reversible, periplasmatic
   Pimelate [periplasm] <=> Pimelate [cytosol]

340. phosphate transport via ABC system, periplasmatic
   ATP [cytosol] + H2O [cytosol] + phosphate [periplasm] => ADP [cytosol] + H+ [cytosol] + 2 phosphate [cytosol]

341. PIt6b irreversible, periplasmatic
   H+ [periplasm] + phosphate [periplasm] => H+ [cytosol] + phosphate [cytosol]

342. PIt7ir, periplasmatic
   3 Sodium [periplasm] + phosphate [periplasm] => 3 Sodium [cytosol] + phosphate [cytosol]

343. hydrogenphosphate diffusion extracellular to periplasm
   phosphate [extracellular space] <=> phosphate [periplasm]

344. (R)-Pantothenate diffusion extracellular to periplasm
   (R)-Pantothenate [extracellular space] <=> (R)-Pantothenate [periplasm]

345. Pantothenate sodium symporter, periplasmatic
   Sodium [periplasm] + (R)-Pantothenate [periplasm] => Sodium [cytosol] + (R)-Pantothenate [cytosol]

346. Propionate transport via proton symport reversible, periplasmatic
   H+ [cytosol] + Propionate [cytosol] <=> H+ [periplasm] + Propionate [periplasm]

347. propionate diffusion extracellular to periplasm
   Propionate [extracellular space] <=> Propionate [periplasm]

348. Diphosphate exporter, periplasmatic
   Diphosphate [cytosol] => Diphosphate [periplasm]

349. Diphosphate diffusion extracellular to periplasm
   Diphosphate [extracellular space] <=> Diphosphate [periplasm]

350. Phenylpropanoate diffusion extracellular to periplasm
   Phenylpropanoate [extracellular space] <=> Phenylpropanoate [periplasm]

351. 3-phenylpropionate transport via proton symport, reversible, periplasmatic
   H+ [periplasm] + Phenylpropanoate [periplasm] <=> H+ [cytosol] + Phenylpropanoate [cytosol]

352. L-proline diffusion extracellular to periplasm
   L-proline [extracellular space] <=> L-proline [periplasm]

353. Transport of Proline via Pat4, periplasmatic
   L-proline [periplasm] <=> L-proline [cytosol]

354. L-proline transport via ABC system, periplasmatic
   ATP [cytosol] + H2O [cytosol] + L-proline [periplasm] => ADP [cytosol] + H+ [cytosol] + phosphate [cytosol] + L-proline [cytosol]

355. L proline transport in via proton symport, periplasmatic
   H+ [periplasm] + L-proline [periplasm] => H+ [cytosol] + L-proline [cytosol]

356. Na+/Proline-L Symporter, periplasmatic
   Sodium [periplasm] + L-proline [periplasm] => Sodium [cytosol] + L-proline [cytosol]

357. Putrescine diffusion extracellular to periplasm
   Putrescine [extracellular space] <=> Putrescine [periplasm]

358. Putrescine-ABC transport, periplasmatic, EC 3.6.3.31
   ATP [cytosol] + H2O [cytosol] + Putrescine [periplasm] => ADP [cytosol] + H+ [cytosol] + phosphate [cytosol] + Putrescine [cytosol]

359. putrescine transport in via proton symport, periplasmatic
   H+ [periplasm] + Putrescine [periplasm] => H+ [cytosol] + Putrescine [cytosol]

360. pyruvate diffusion extracellular to periplasm
   Pyruvate [extracellular space] <=> Pyruvate [periplasm]

361. D-ribose diffusion extracellular to periplasm
   D-ribose [extracellular space] <=> D-ribose [periplasm]

362. D-ribose transport via ABC system, periplasmatic, EC 3.6.3.17
   ATP [cytosol] + H2O [cytosol] + D-ribose [periplasm] => ADP [cytosol] + H+ [cytosol] + phosphate [cytosol] + D-ribose [cytosol]

363. D-ribose transport out via ABC system, periplasmatic
   ATP [cytosol] + H2O [cytosol] + D-ribose [cytosol] => ADP [cytosol] + H+ [cytosol] + phosphate [cytosol] + D-ribose [periplasm]

364. L-Rhamnose diffusion extracellular to periplasm
   L-Rhamnose [extracellular space] <=> L-Rhamnose [periplasm]

365. L-rhamnose transport via proton symport, periplasmatic
   H+ [periplasm] + L-Rhamnose [periplasm] <=> H+ [cytosol] + L-Rhamnose [cytosol]

366. Salicin diffusion extracellular to periplasm
   Salicin [extracellular space] <=> Salicin [periplasm]

367. salicin transport via PEP:Pyr PTS, periplasmatic
   Phosphoenolpyruvate [cytosol] + Salicin [periplasm] => Pyruvate [cytosol] + Salicin 6-phosphate [cytosol]

368. D-glucitol diffusion extracellular to periplasm
   D-glucitol [extracellular space] <=> D-glucitol [periplasm]

369. D sorbitol transport via PEPPyr PTS, periplasmatic
   Phosphoenolpyruvate [cytosol] + D-glucitol [periplasm] => Pyruvate [cytosol] + D-Sorbitol 6-phosphate [cytosol]

370. D sorbitol transport in via proton symport, periplasmatic
   H+ [periplasm] + D-glucitol [periplasm] <=> H+ [cytosol] + D-glucitol [cytosol]

371. selenite diffusion extracellular to periplasm
   selenite [extracellular space] <=> selenite [periplasm]

372. selenate diffusion extracellular to periplasm
   selenate [extracellular space] <=> selenate [periplasm]

373. D-serine diffusion extracellular to periplasm
   D-serine [extracellular space] <=> D-serine [periplasm]

374. d_Serine transport via proton symport, periplasmatic
   H+ [periplasm] + D-serine [periplasm] <=> H+ [cytosol] + D-serine [cytosol]

375. L-serine diffusion extracellular to periplasm
   L-serine [extracellular space] <=> L-serine [periplasm]

376. Major Facilitator (Mfs) Tcdb:2.A.18.8.1, periplasmatic
   H+ [periplasm] + L-serine [periplasm] => H+ [cytosol] + L-serine [cytosol]

377. Major Facilitator (Mfs) Tcdb:2.A.1.44.1, periplasmatic
   L-serine [periplasm] <=> L-serine [cytosol]

378. Siroheme diffusion extracellular to periplasm
   Siroheme [extracellular space] <=> Siroheme [periplasm]

379. Siroheme transport via ABC system, periplasmatic
   ATP [cytosol] + H2O [cytosol] + Siroheme [periplasm] => ADP [cytosol] + H+ [cytosol] + phosphate [cytosol] + Siroheme [cytosol]

380. sulfate diffusion extracellular to periplasm
   sulfate [extracellular space] <=> sulfate [periplasm]

381. sulfate transport via ABC system, periplasmatic, EC 3.6.3.25
   ATP [cytosol] + H2O [cytosol] + sulfate [periplasm] => ADP [cytosol] + H+ [cytosol] + phosphate [cytosol] + sulfate [cytosol]

382. Spermidine diffusion extracellular to periplasm
   Spermidine [extracellular space] <=> Spermidine [periplasm]

383. spermidine transport via ABC system, periplasmatic, EC 3.6.3.31
   ATP [cytosol] + H2O [cytosol] + Spermidine [periplasm] => ADP [cytosol] + H+ [cytosol] + phosphate [cytosol] + Spermidine [cytosol]

384. Sucrose diffusion extracellular to periplasm
   Sucrose [extracellular space] <=> Sucrose [periplasm]

385. sucrose transport via PEP:Pyr PTS, periplasmatic
   Phosphoenolpyruvate [cytosol] + Sucrose [periplasm] => Pyruvate [cytosol] + Sucrose 6-phosphate [cytosol]

386. Taurine diffusion extracellular to periplasm
   Taurine [extracellular space] <=> Taurine [periplasm]

387. Taurocholate diffusion extracellular to periplasm
   taurocholate [extracellular space] <=> taurocholate [periplasm]

388. taurochenodeoxycholate diffusion extracellular to periplasm
   taurochenodeoxycholate [extracellular space] <=> taurochenodeoxycholate [periplasm]

389. Taurodeoxycholic acid diffusion extracellular to periplasm
   Taurodeoxycholic acid [extracellular space] <=> Taurodeoxycholic acid [periplasm]

390. Thiamin diffusion extracellular to periplasm
   Thiamin [extracellular space] <=> Thiamin [periplasm]

391. thiamine transport via ABC system, periplasmatic
   ATP [cytosol] + H2O [cytosol] + Thiamin [periplasm] => ADP [cytosol] + H+ [cytosol] + phosphate [cytosol] + Thiamin [cytosol]

392. L-threonine diffusion extracellular to periplasm
   L-threonine [extracellular space] <=> L-threonine [periplasm]

393. L-threonine reversible transport via proton symport, periplasmatic
   H+ [periplasm] + L-threonine [periplasm] <=> H+ [cytosol] + L-threonine [cytosol]

394. Trimethylamine N-oxide diffusion extracellular to periplasm
   Trimethylamine N-oxide [extracellular space] <=> Trimethylamine N-oxide [periplasm]

395. trimethylamine diffusion extracellular to periplasm
   trimethylamine [extracellular space] <=> trimethylamine [periplasm]

396. Trehalose diffusion extracellular to periplasm
   Trehalose [extracellular space] <=> Trehalose [periplasm]

397. trehalose transport via PEP:Pyr PTS, periplasmatic, EC 2.7.1.69
   Phosphoenolpyruvate [cytosol] + Trehalose [periplasm] => Pyruvate [cytosol] + alpha,alpha-Trehalose 6-phosphate [cytosol]

398. L-tryptophan diffusion extracellular to periplasm
   L-tryptophan [extracellular space] <=> L-tryptophan [periplasm]

399. L-tryptophan reversible transport via proton symport, periplasmatic
   H+ [periplasm] + L-tryptophan [periplasm] <=> H+ [cytosol] + L-tryptophan [cytosol]

400. thiosulfate(2-) diffusion extracellular to periplasm
   thiosulfate(2-) [extracellular space] <=> thiosulfate(2-) [periplasm]

401. thiosulfate transport via ABC system, periplasmatic, EC 3.6.3.25
   ATP [cytosol] + H2O [cytosol] + thiosulfate(2-) [periplasm] => ADP [cytosol] + H+ [cytosol] + phosphate [cytosol] + thiosulfate(2-) [cytosol]

402. tetradecanoate (n-C14:0) diffusion extracellular to periplasm
   tetradecanoate (n-C14:0) [extracellular space] <=> tetradecanoate (n-C14:0) [periplasm]

403. Tetradecanoate transport via proton symport, periplasmatic
   H+ [periplasm] + tetradecanoate (n-C14:0) [periplasm] => H+ [cytosol] + tetradecanoate (n-C14:0) [cytosol]

404. L-tyrosine diffusion extracellular to periplasm
   L-tyrosine [extracellular space] <=> L-tyrosine [periplasm]

405. L-tyrosine reversible transport via proton symport, periplasmatic
   H+ [periplasm] + L-tyrosine [periplasm] <=> H+ [cytosol] + L-tyrosine [cytosol]

406. uracil diffusion extracellular to periplasm
   uracil [extracellular space] <=> uracil [periplasm]

407. uracil transport in via proton symport, periplasmatic
   H+ [periplasm] + uracil [periplasm] => H+ [cytosol] + uracil [cytosol]

408. L-valine diffusion extracellular to periplasm
   L-valine [extracellular space] <=> L-valine [periplasm]

409. L-valine transport via ABC system, periplasmatic
   ATP [cytosol] + H2O [cytosol] + L-valine [periplasm] => ADP [cytosol] + H+ [cytosol] + phosphate [cytosol] + L-valine [cytosol]

410. L-valine reversible transport via proton symport, periplasmatic
   H+ [periplasm] + L-valine [periplasm] <=> H+ [cytosol] + L-valine [cytosol]

411. Xanthine diffusion extracellular to periplasm
   Xanthine [extracellular space] <=> Xanthine [periplasm]

412. xanthine transport in via proton symport, periplasmatic
   H+ [periplasm] + Xanthine [periplasm] => H+ [cytosol] + Xanthine [cytosol]

413. xanthosine diffusion extracellular to periplasm
   xanthosine [extracellular space] <=> xanthosine [periplasm]

414. Xanthosine transport via proton symport (periplasm), periplasmatic
   H+ [periplasm] + xanthosine [periplasm] <=> H+ [cytosol] + xanthosine [cytosol]

415. aldehydo-D-xylose diffusion extracellular to periplasm
   aldehydo-D-xylose [extracellular space] <=> aldehydo-D-xylose [periplasm]

416. D-xylose transport via ABC system, periplasmatic
   ATP [cytosol] + H2O [cytosol] + aldehydo-D-xylose [periplasm] => ADP [cytosol] + H+ [cytosol] + phosphate [cytosol] + aldehydo-D-xylose [cytosol]

417. D-Xylose Reversible Transport, periplasmatic
   aldehydo-D-xylose [periplasm] <=> aldehydo-D-xylose [cytosol]

418. Zinc diffusion extracellular to periplasm
   Zinc [extracellular space] <=> Zinc [periplasm]

419. zinc transport via ABC system, periplasmatic, EC 3.6.3.5
   ATP [cytosol] + H2O [cytosol] + Zinc [periplasm] => ADP [cytosol] + H+ [cytosol] + phosphate [cytosol] + Zinc [cytosol]